One subsystem of Sco4_ver4 (Streptomyces_coelicolor-GEM), a genome-scale metabolic model of Streptomyces coelicolor A3(2): 6 reactions and 9 genes.

1. vanillate:oxygen oxidoreductase (demethylating), EC 1.14.13.82
   H+ + O2 + NADH + Vanillate → H2O + NAD+ + Formaldehyde + 3,4-Dihydroxybenzoate  (cytoplasm)
   Genes: x(1083)

2. protocatechuate 3,4-dioxygenase, EC 1.13.11.3
   O2 + 3,4-Dihydroxybenzoate → 2 H+ + cis,cis-Butadiene-1,2,4-tricarboxylate  (cytoplasm)
   Genes: x(1087) or and or x(1088)

3. 3-carboxy-cis,cis-muconate cycloisomerase, EC 5.5.1.2
   H+ + cis,cis-Butadiene-1,2,4-tricarboxylate → 4-Carboxymuconolactone  (cytoplasm)
   Genes: x(1086)

4. 4-carboxymuconolactone decarboxylase, EC 4.1.1.44
   H+ + 4-Carboxymuconolactone → CO2 + 5-Oxo-4,5-dihydrofuran-2-acetate  (cytoplasm)
   Genes: x(1027) or or or x(1085)

5. 3-oxoadipate enol-lactone hydrolase, EC 3.1.1.24
   H2O + 5-Oxo-4,5-dihydrofuran-2-acetate → H+ + 3-Oxoadipate  (cytoplasm)
   Genes: x(1027) or or or x(1085)

6. 3-oxoadipate CoA-transferase, EC 2.8.3.6
   Succinyl-CoA + 3-Oxoadipate → 3-Oxoadipyl-CoA + Succinate  (cytoplasm)
   Genes: x(1090) or and or x(1091)

Subsystem: Benzoate Metabolism